P1_F12 (Mvgnu/glyclact): Fatty Acid Metabolism
Organism: an organism or community that the file does not name
5 reactions.
The model file names no subsystems; reactions are grouped by the subsystem or pathway that their identifiers have in BiGG, VMH, KEGG or MetaCyc, so a group may be only a fragment of its pathway.

1. Fatty acid oxidation (tetradecanoate)
   ATP + 7 CoA + 6 FAD + 6 H2O + 6 NAD+ + Tetradecanoate (n-C14:0) => 7 Acetyl-CoA + AMP + 6 FADH2 + 6 H+ + 6 NADH + Diphosphate  (cytosol)
   MetaNetX MNXR99245

2. FAO11
   ATP + 8 CoA + 6 FAD + 7 H2O + Hexadecenoate (n-C16:1) + 7 NAD+ => 8 Acetyl-CoA + AMP + 6 FADH2 + 7 H+ + 7 NADH + Diphosphate  (cytosol)
   MetaNetX MNXR99247

3. Fatty acid oxidation (n-C16:0)
   ATP + 8 CoA + 7 FAD + 7 H2O + Hexadecanoate (n-C16:0) + 7 NAD+ => 8 Acetyl-CoA + AMP + 7 FADH2 + 7 H+ + 7 NADH + Diphosphate  (cytosol)
   MetaNetX MNXR99257

4. Fatty acid oxidation (octadecanoate)
   ATP + 9 CoA + 8 FAD + 8 H2O + 8 NAD+ + Octadecanoate (n-C18:0) => 9 Acetyl-CoA + AMP + 8 FADH2 + 8 H+ + 8 NADH + Diphosphate  (cytosol)
   MetaNetX MNXR99259

5. PLCD
   H2O + Phosphatidyl 1D myo inositol => 1,2-Diacyl-sn-glycerol (dihexadecanoyl, n-C16:0) + H+ + 1D-myo-Inositol 1-phosphate  (cytosol)
   MetaNetX MNXR102900